# Cardiolipin Biosynthesis CL(a-13:0/i-12:0/i-24:0/i-13:0) (SMP0045569, PW046475)

Organism: Homo sapiens
Category: Disease

## Summary
Cardiolipin (CL) is an important component of the inner mitochondrial membrane where it constitutes about 20% of the total lipid composition. It is essential for the optimal function of numerous enzymes that are involved in mitochondrial energy metabolism. (Wikipedia) Cardiolipin biosynthesis occurs mainly in the mitochondria, but there also exists an alternative synthesis route for CDP-diacylglycerol that takes place in the endoplasmic reticulum. This second route may supplement this pathway. All membrane-localized enzymes are coloured dark green in the image. First, dihydroxyacetone phosphate (or glycerone phosphate) from glycolysis is used by the cytosolic enzyme glycerol-3-phosphate dehydrogenase [NAD(+)] to synthesize sn-glycerol 3-phosphate. Second, the mitochondrial outer membrane enzyme glycerol-3-phosphate acyltransferase esterifies an acyl-group to the sn-1 position of sn-glycerol 3-phosphate to form 1-acyl-sn-glycerol 3-phosphate (lysophosphatidic acid or LPA). Third, the enzyme 1-acyl-sn-glycerol-3-phosphate acyltransferase converts LPA into phosphatidic acid (PA or 1,2-diacyl-sn-glycerol 3-phosphate) by esterifying an acyl-group to the sn-2 position of the glycerol backbone. PA is then transferred to the inner mitochondrial membrane to continue cardiolipin synthesis. Fourth, magnesium-dependent phosphatidate cytidylyltransferase catalyzes the conversion of PA into CDP-diacylglycerol. Fifth, CDP-diacylglycerol--glycerol-3-phosphate 3-phosphatidyltransferase synthesizes phosphatidylglycerophosphate (PGP). Sixth, phosphatidylglycerophosphatase and protein-tyrosine phosphatase dephosphorylates PGP to form phosphatidylglycerol (PG). Last, cardiolipin synthase catalyzes the synthesis of cardiolipin by transferring a phosphatidyl group from a second CDP-diacylglycerol to PG. It requires a divalent metal cation cofactor. Newly synthesized cardiolipins undergo remodeling, a process carried out by the enzyme tafazzin. A mutated tafazzin gene disrupts this post-synthetic remodeling and causes Barth syndrome (BTHS), an X-linked human disease (PMID: 16973164). BTHS patients seem to lack acyl specificity and consequently, many potential cardiolipin species can exist (PMID: 16226238).

## Reactions and transport
1. NADH + Dihydroxyacetone phosphate + Hydrogen Ion => NAD + Glycerol 3-phosphate; catalysed by Glycerol-3-phosphate dehydrogenase [NAD(+)], cytoplasmic (GPD1)
2. Anteisotridecanoyl-CoA + Glycerol 3-phosphate => Coenzyme A + LPA(a-13:0/0:0); catalysed by Glycerol-3-phosphate acyltransferase 1, mitochondrial (GPAM)
3. Isododecanoyl-CoA + LPA(a-13:0/0:0) => Coenzyme A + PA(a-13:0/i-12:0); catalysed by 1-acyl-sn-glycerol-3-phosphate acyltransferase epsilon (AGPAT5)
4. PA(a-13:0/i-12:0) + Cytidine triphosphate => CDP-DG(a-13:0/i-12:0) + Pyrophosphate; catalysed by Phosphatidate cytidylyltransferase 2 (CDS2); EC 2.7.7.41
5. CDP-DG(a-13:0/i-12:0) + Glycerol 3-phosphate => Cytidine monophosphate + PGP(a-13:0/i-12:0); catalysed by CDP-diacylglycerol--glycerol-3-phosphate 3-phosphatidyltransferase, mitochondrial (PGS1); EC 2.7.8.5
6. Water + PGP(a-13:0/i-12:0) => PG(a-13:0/i-12:0) + Phosphate; catalysed by Phosphatidylglycerophosphatase and protein-tyrosine phosphatase 1 (PTPMT1)
7. PG(a-13:0/i-12:0) + CDP-DG(i-24:0/i-13:0) => Cytidine monophosphate + CL(a-13:0/i-12:0/i-24:0/i-13:0); catalysed by Cardiolipin synthase (CRLS1)

## Linked pathways
Glycolysis via Dihydroxyacetone phosphate

## Proteins
Phosphatidate cytidylyltransferase 2 (CDS2, O95674); Cardiolipin synthase (CRLS1, Q9UJA2); CDP-diacylglycerol--glycerol-3-phosphate 3-phosphatidyltransferase, mitochondrial (PGS1, Q32NB8); Glycerol-3-phosphate acyltransferase 1, mitochondrial (GPAM, Q9HCL2); Glycerol-3-phosphate dehydrogenase [NAD(+)], cytoplasmic (GPD1, P21695); Phosphatidylglycerophosphatase and protein-tyrosine phosphatase 1 (PTPMT1, Q8WUK0); 1-acyl-sn-glycerol-3-phosphate acyltransferase epsilon (AGPAT5, Q9NUQ2)

## Metabolites
Anteisotridecanoyl-CoA; CDP-DG(a-13:0/i-12:0); CDP-DG(i-24:0/i-13:0); CL(a-13:0/i-12:0/i-24:0/i-13:0); Coenzyme A; Cytidine monophosphate; Cytidine triphosphate; Dihydroxyacetone phosphate; Glycerol 3-phosphate; Hydrogen Ion; Isododecanoyl-CoA; LPA(a-13:0/0:0); NAD; NADH; PA(a-13:0/i-12:0); PG(a-13:0/i-12:0); PGP(a-13:0/i-12:0); Phosphate; Pyrophosphate; Water

## References
PMID 16678169, PMID 21173190, PMID 22409430, PMID 18238778, PMID 16460752, PMID 24549054, PMID 7772607, PMID 14702039, PMID 17974005